Methane metabolism in Synechococcus sp. (strain ATCC 27144 / PCC 6301 / SAUG 1402/1)
Subsystem of Path2Models BMID000000140495, a genome-scale metabolic model of Synechococcus sp. (strain ATCC 27144 / PCC 6301 / SAUG 1402/1). It holds 32 reactions and 47 genes.
The model assigns no subsystems; reactions are grouped by the KEGG pathway of their KEGG reaction, so a group may be only a fragment of its pathway. Arrows are two-way because the pipeline did not curate directions.

1. D-fructose-1,6-bisphosphate D-glyceraldehyde-3-phosphate-lyase (glycerone-phosphate-forming), EC 4.1.2.13
   D-fructofuranose 1,6-bisphosphate(4-) <-> D-glyceraldehyde 3-phosphate + glycerone phosphate  (intracellular)
   Genes: syc0113_c or MetaCyc_GCDQ_115_MONOMER
   KEGG R01068, R01070

2. ATP:glycerone phosphotransferase, EC 2.7.1.29
   H(+) + ADP + glycerone phosphate <-> ATP + glycerone  (intracellular)
   KEGG R01011

3. ATP:D-fructose-6-phosphate 1-phosphotransferase, EC 2.7.1.11
   H(+) + D-fructofuranose 1,6-bisphosphate(4-) + ADP <-> ATP + beta-D-fructofuranose 6-phosphate(2-)  (intracellular)
   Genes: syc0931_d or syc1015_d or syc1767_d or MetaCyc_GCDQ_949_MONOMER
   KEGG R00756, R04779

4. D-Fructose-1,6-bisphosphate 1-phosphohydrolase, EC 3.1.3.11
   H2O + D-fructofuranose 1,6-bisphosphate(4-) <-> beta-D-fructofuranose 6-phosphate(2-) + phosphate  (intracellular)
   Genes: syc1015_d or syc1767_d or syc0931_d or MetaCyc_GCDQ_1039_MONOMER or MetaCyc_GCDQ_1815_MONOMER
   KEGG R00762, R04780

5. ATP:acetate phosphotransferase, EC 2.7.2.1, 2.7.2.15
   acetyl phosphate(2-) + ADP <-> acetate + ATP  (intracellular)
   Genes: syc2014_d or MetaCyc_GCDQ_2068_MONOMER
   KEGG R00315

6. Acetate:CoA ligase (AMP-forming), EC 6.2.1.1
   diphosphate(3-) + AMP + acetyl-CoA(4-) <-> CoA + acetate + ATP  (intracellular)
   Genes: syc0203_c or MetaCyc_GCDQ_209_MONOMER
   KEGG R00235

7. phosphate:oxaloacetate carboxy-lyase (adding phosphate;phosphoenolpyruvate-forming), EC 4.1.1.31
   H(+) + oxaloacetate + phosphate <-> CO(2) + H2O + phosphoenolpyruvate  (intracellular)
   Genes: syc1846_d
   KEGG R00345

8. pyruvate:ferredoxin 2-oxidoreductase (CoA-acetylating), EC 1.2.7.-, 1.2.7.1
   H(+) + CO(2) + reduced ferredoxin + acetyl-CoA(4-) <-> CoA + oxidized ferredoxin + pyruvate  (intracellular)
   Genes: syc0352_d or syc0481_c or syc1362_d or syc2150_c or syc1721_c
   KEGG R01196

9. ATP:pyruvate,water phosphotransferase, EC 2.7.9.2
   H2O + pyruvate + ATP <-> 2 H(+) + AMP + phosphoenolpyruvate + phosphate  (intracellular)
   Genes: syc0756_d or syc1406_d or MetaCyc_GCDQ_769_MONOMER
   KEGG R00199

10. 2-phospho-D-glycerate hydro-lyase (phosphoenolpyruvate-forming), EC 4.2.1.11
   H2O + phosphoenolpyruvate <-> 2-phospho-D-glycerate  (intracellular)
   Genes: syc0886_c or MetaCyc_GCDQ_902_MONOMER
   KEGG R00658

11. 2-Phospho-D-glycerate 2,3-phosphomutase, EC 5.4.2.1, 5.4.2.4
   3-phospho-D-glycerate <-> 2-phospho-D-glycerate  (intracellular)
   Genes: syc1034_c or syc1049_d or MetaCyc_GCDQ_1058_MONOMER or MetaCyc_GCDQ_2069_MONOMER or MetaCyc_GCDQ_2559_MONOMER or MetaCyc_GCDQ_1073_MONOMER
   KEGG R01518

12. ATP:(R)-glycerate 2-phosphotransferase, EC 2.7.1.165, 2.7.1.31
   H(+) + 2-phospho-D-glycerate + ADP <-> D-glycerate + ATP  (intracellular)
   KEGG R08572

13. D-Glycerate:NAD+ 2-oxidoreductase, EC 1.1.1.26, 1.1.1.29, 1.1.1.79, 1.1.1.81
   H(+) + NADH(2-) + 3-hydroxypyruvate <-> D-glycerate + NAD(+)  (intracellular)
   Genes: MetaCyc_GCDQ_2543_MONOMER
   KEGG R01388

14. 3-Phospho-D-glycerate:NAD+ 2-oxidoreductase, EC 1.1.1.95
   H(+) + NADH(2-) + 3-phospho-hydroxypyruvate <-> 3-phospho-D-glycerate + NAD(+)  (intracellular)
   Genes: syc2486_c or MetaCyc_GCDQ_2543_MONOMER
   KEGG R01513

15. S-(hydroxymethyl)glutathione dehydrogenase, EC 1.-.-.-, 1.1.1.284
   H(+) + NADH(2-) + S-formylglutathionate(1-) <-> S-(hydroxymethyl)glutathione(1-) + NAD(+)  (intracellular)
   Genes: syc1059_d
   KEGG R06983

16. S-(hydroxymethyl)glutathione synthase, EC 4.4.1.22
   formaldehyde + glutathione <-> S-(hydroxymethyl)glutathione(1-)  (intracellular)
   KEGG R06982

17. methanol:NAD+ oxidoreductase, EC 1.1.1.244
   H(+) + NADH(2-) + formaldehyde <-> methanol + NAD(+)  (intracellular)
   Genes: syc2431_d
   KEGG R00605

18. Methanol:oxygen oxidereductase, EC 1.1.3.13
   hydrogen peroxide + formaldehyde <-> methanol + dioxygen  (intracellular)
   Genes: syc2431_d
   KEGG R00608

19. methanol:ferricytochrome-c oxidoreductase, EC 1.1.2.7
   2 H(+) + 2 ferrocytochrome c + formaldehyde <-> methanol + 2 ferricytochrome c  (intracellular)
   Genes: syc2431_d
   KEGG R01146

20. (S)-malate:NAD+ oxidoreductase, EC 1.1.1.299, 1.1.1.37, 1.1.1.38
   H(+) + NADH(2-) + oxaloacetate <-> NAD(+) + (S)-malate  (intracellular)
   KEGG R00342

21. S-Formylglutathione hydrolase, EC 3.1.2.12
   H2O + S-formylglutathionate(1-) <-> H(+) + formate + glutathione  (intracellular)
   Genes: syc1060_d or MetaCyc_GCDQ_1084_MONOMER
   KEGG R00527

22. Hydrogen:Coenzyme F420 oxidoreductase, EC 1.12.98.1
   H(+) + reduced coenzyme F420 <-> H(+) + coenzyme gamma-F420-2(4-) + H2  (intracellular)
   Genes: syc0195_d
   KEGG R03025

23. (R)-2-phospho-3-sulfolactate phosphohydrolase, EC 3.1.3.71
   (2R)-2-O-phosphonato-3-sulfonatolactate(4-) + H2O <-> (R)-3-sulfolactate + phosphate  (intracellular)
   Genes: syc1521_c or MetaCyc_GCDQ_1555_MONOMER
   KEGG R05789

24. O-phospho-L-serine phosphohydrolase, EC 3.1.3.2, 3.1.3.26, 3.1.3.3, 3.1.3.8
   H2O + O-phospho-L-serine <-> L-serine + phosphate  (intracellular)
   KEGG R00582

25. L-Serine:glyoxylate aminotransferase, EC 2.6.1.45
   L-serine + glyoxylate <-> glycine + 3-hydroxypyruvate  (intracellular)
   Genes: syc1934_c or syc1231_d
   KEGG R00588

26. 5,10-Methylenetetrahydrofolate:glycine hydroxymethyltransferase, EC 2.1.2.1
   (6R)-5,10-methylenetetrahydrofolate + H2O + glycine <-> L-serine + (6S)-5,6,7,8-tetrahydrofolate  (intracellular)
   Genes: syc1231_d or syc1794_c or MetaCyc_GCDQ_1258_MONOMER or MetaCyc_GCDQ_1259_MONOMER
   KEGG R00945

27. 5,10-methylenetetrahydromethanopterin:glycine hydroxymethyltransferase, EC 2.1.2.-, 2.1.2.1
   H2O + glycine + 5,10-methylenetetrahydromethanopterin(3-) <-> L-serine + 5,6,7,8-tetrahydromethanopterin(3-)  (intracellular)
   Genes: syc1231_d
   KEGG R09099

28. 3-Phosphoserine:2-oxoglutarate aminotransferase, EC 2.6.1.52
   2-oxoglutarate + O-phospho-L-serine <-> 3-phospho-hydroxypyruvate + L-glutamate  (intracellular)
   KEGG R04173

29. acetyl-CoA:phosphate acetyltransferase, EC 2.3.1.8
   CoA + acetyl phosphate(2-) <-> acetyl-CoA(4-) + phosphate  (intracellular)
   KEGG R00230

30. (2S)-lactyl-2-diphospho-5'-guanosine:7,8-didemethyl-8-hydroxy-5-deazariboflavin lactylphosphotransferase, EC 2.7.8.28
   H(+) + GMP(3-) + F420-0(2-) <-> 7,8-didemethyl-8-hydroxy-5-deazariboflavin + L-lactyl-2-diphospho-5'-guanosine  (intracellular)
   KEGG R09398

31. 4-hydroxyphenylpyruvate:5-amino-6-(D-ribitylamino)uracil 4-hydroxybenzyltransferase, EC 2.5.1.77
   3 H(+) + NH4(+) + 7,8-didemethyl-8-hydroxy-5-deazariboflavin + oxalate(2-) + 2 5'-deoxyadenosine + 2 L-methionine zwitterion <-> H(+) + 3-(4-hydroxyphenyl)pyruvate + 2 S-adenosyl-L-methionine + H2O + 5-amino-6-(D-ribitylamino)uracil  (intracellular)
   Genes: syc0648_d or syc0843_c or MetaCyc_GCDQ_661_MONOMER or MetaCyc_GCDQ_858_MONOMER
   KEGG R09396

32. GTP:2-phospho-L-lactate guanylyltransferase, EC 2.7.7.68
   H(+) + (2S)-2-phospholactate + GTP <-> diphosphate(3-) + L-lactyl-2-diphospho-5'-guanosine  (intracellular)
   KEGG R09397

Genes: syc0113_c, MetaCyc_GCDQ_115_MONOMER, syc0886_c, MetaCyc_GCDQ_902_MONOMER, syc1034_c, syc1049_d, MetaCyc_GCDQ_1058_MONOMER, MetaCyc_GCDQ_2069_MONOMER, MetaCyc_GCDQ_2559_MONOMER, MetaCyc_GCDQ_1073_MONOMER, syc0931_d, syc1015_d, syc1767_d, MetaCyc_GCDQ_949_MONOMER, MetaCyc_GCDQ_1039_MONOMER, MetaCyc_GCDQ_1815_MONOMER, syc0203_c, MetaCyc_GCDQ_209_MONOMER, syc1934_c, syc1231_d, syc2486_c, MetaCyc_GCDQ_2543_MONOMER, syc1794_c, MetaCyc_GCDQ_1258_MONOMER, MetaCyc_GCDQ_1259_MONOMER, syc2014_d, MetaCyc_GCDQ_2068_MONOMER, syc1846_d, syc0756_d, syc1406_d, MetaCyc_GCDQ_769_MONOMER, syc1060_d, MetaCyc_GCDQ_1084_MONOMER, syc1059_d, syc0195_d, syc1521_c, MetaCyc_GCDQ_1555_MONOMER, syc0648_d, syc0843_c, MetaCyc_GCDQ_661_MONOMER, MetaCyc_GCDQ_858_MONOMER, syc2431_d, syc0352_d, syc0481_c, syc1362_d, syc2150_c, syc1721_c